AGORA2 Lachnoclostridium nov ERR2230115: Glutamate metabolism
Organism: Lachnoclostridium nov ERR2230115
5 reactions and 9 genes.
Reactions are grouped by the subsystem they have in other AGORA2 strains.

- D-Glutamate ⇌ L-glutamate in the cytoplasm. glutamate racemase (EC 5.1.1.3), encoded by ERR2230115.contigs.RAST.CDS.2475.
- ATP + L-glutamate + Ammonium → ADP + L-glutamine + H+ + phosphate in the cytoplasm. Glutamine Synthetase (EC 6.3.1.2), encoded by ERR2230115.contigs.RAST.CDS.2374 or ERR2230115.contigs.RAST.CDS.2376 or ERR2230115.contigs.RAST.CDS.892.
- L-glutamine + H2O → L-glutamate + Ammonium in the cytoplasm. glutaminase (EC 1.4.1.13, 1.4.7.1, 3.5.1.2, 3.5.1.38, 4.3.3.6, 6.3.4.2, 6.3.5.2, 6.3.5.4, 6.3.5.5), encoded by ERR2230115.contigs.RAST.CDS.2353.
- L-glutamate + H2O + NADP+ ⇌ 2-Oxoglutarate + H+ + NADPH + Ammonium in the cytoplasm. glutamate dehydrogenase (NADP) (EC 1.4.1.4), encoded by ERR2230115.contigs.RAST.CDS.3322.
- 2 L-glutamate + NADP+ ⇌ 2-Oxoglutarate + L-glutamine + H+ + NADPH in the cytoplasm. L-Glutamate:NADP+ oxidoreductase (transaminating) (EC 1.4.1.13), encoded by (ERR2230115.contigs.RAST.CDS.503 or ERR2230115.contigs.RAST.CDS.3174) and ERR2230115.contigs.RAST.CDS.3173.